Tyrosine metabolism in Anabaena cylindrica (strain ATCC 27899 / PCC 7122)
Subsystem of Path2Models BMID000000142405, a genome-scale metabolic model of Anabaena cylindrica (strain ATCC 27899 / PCC 7122). It holds 9 reactions and 6 genes.
The model assigns no subsystems; reactions are grouped by the KEGG pathway of their KEGG reaction, so a group may be only a fragment of its pathway. Arrows are two-way because the pipeline did not curate directions.

reaction | equation | compartment | EC | gene rule | PMID
4-Hydroxyphenylpyruvate:oxygen oxidoreductase (hydroxylating,decarboxylating) | CO(2) + homogentisate <=> 3-(4-hydroxyphenyl)pyruvate + dioxygen | intracellular | 1.13.11.27 | Anacy_1709 | -
L-tyrosine:2-oxoglutarate aminotransferase | 2-oxoglutarate + L-tyrosine zwitterion <=> 3-(4-hydroxyphenyl)pyruvate + L-glutamate | intracellular | 2.6.1.1, 2.6.1.5, 2.6.1.57, 2.6.1.9 | Anacy_2354 or Anacy_5527 | -
L-Tyrosine:oxygen oxidoreductase (deaminating) | H(+) + H2O + dioxygen + L-tyrosine zwitterion <=> H(+) + NH4(+) + 3-(4-hydroxyphenyl)pyruvate + hydrogen peroxide | intracellular | 1.4.3.2 | Anacy_2354 or Anacy_5527 | -
L-tyrosine:pyruvate aminotransferase | pyruvate + L-tyrosine zwitterion <=> 3-(4-hydroxyphenyl)pyruvate + L-alanine zwitterion | intracellular | 2.6.1.58 | Anacy_2354 or Anacy_5527 | -
Tyramine:oxygen oxidoreductase(deaminating)(flavin-containing) | H2O + dioxygen + tyramine <=> NH4(+) + hydrogen peroxide + (4-hydroxyphenyl)acetaldehyde | intracellular | 1.4.3.21, 1.4.3.22, 1.4.3.4, 1.4.3.6, 1.4.9.2 | Anacy_5055 | -
4-(2-Aminoethyl)-1,2-benzenediol:oxygen oxidoreductase(deaminating)(flavin-containing) | H2O + dopamine + dioxygen <=> 3,4-dihydroxyphenylacetaldehyde + NH4(+) + hydrogen peroxide | intracellular | 1.4.3.21, 1.4.3.4, 1.4.3.6, 1.4.9.2 | Anacy_5055 | -
Succinate-semialdehyde:NADP+ oxidoreductase | 2 H(+) + succinate(2-) + NADPH <=> 4-oxobutanoate + H2O + NADP(+) | intracellular | 1.2.1.16, 1.2.1.79 | Anacy_3588 | -
Succinate-semialdehyde:NAD+ oxidoreductase | 2 H(+) + NADH(2-) + succinate(2-) <=> 4-oxobutanoate + H2O + NAD(+) | intracellular | 1.2.1.16, 1.2.1.24 | Anacy_3588 | -
3,4-dihydroxyphenylethyleneglycol:NAD+ oxidoreductase | 3,4-dihydroxyphenylethyleneglycol + NAD(+) <=> H(+) + NADH(2-) + 3,4-dihydroxymandelaldehyde | intracellular | 1.1.1.1 | Anacy_1466 | -